trehalose biosynthesis V in an organism or community that the file does not name
Subsystem of bin_001 (David-Lee86/min-com-choc), a genome-scale metabolic model of an organism or community that the file does not name. It holds 3 reactions and 4 genes.

- a glycogen + H2O -> a maltodextrin in the cytosol. RXN-4301, encoded by bin_001_contig3_482667_484802_+.
- a maltodextrin -> a maltooligosyl-trehalose in the cytosol. (1->4)-alpha-D-glucan 1-alpha-D-glucosylmutase, encoded by bin_001_contig3_474159_476786_-.
- a maltooligosyl-trehalose + H2O -> a maltodextrin + α,α-trehalose in the cytosol. 4-alpha-D-[(1->4)-alpha-D-glucano]trehalose glucanohydrolase (trehalose-producing), encoded by (bin_001_contig3_476783_477799_-) or (bin_001_contig3_477835_478539_-).